Pathway: Metabolic pathways - Enterobacter sp. JJBC (part 4 of 7)
KEGG pathway entj01100
Organism: Enterobacter sp. JJBC (Prokaryotes > Bacteria > Enterobacteria > Enterobacter)
The steps and any description are KEGG's general ones. This genome's genes are matched to them by orthology.
Only part of this genome's gene assignments is listed here.

## Methionine salvage pathway (module M00034, partly present)
(1) L-Methionine <=> S-Adenosyl-L-methionine. Orthophosphate + Diphosphate + S-Adenosyl-L-methionine <=> ATP + L-Methionine + H2O (R00177, EC 2.5.1.6). Catalysed by S-adenosylmethionine synthetase: metK (RY075_19150).
(2) S-Adenosyl-L-methionine <=> S-Adenosylmethioninamine. S-Adenosyl-L-methionine + H+ <=> S-Adenosylmethioninamine + CO2 (R00178, EC 4.1.1.50). Catalysed by S-adenosylmethionine decarboxylase: speD (RY075_04420).
(3) S-Adenosylmethioninamine <=> 5'-Methylthioadenosine. Reaction R01920.
(4) 5'-Methylthioadenosine <=> 5-Methylthio-D-ribose. 5'-Methylthioadenosine + H2O <=> Adenine + 5-Methylthio-D-ribose (R01401, EC 3.2.2.9). Catalysed by adenosylhomocysteine nucleosidase: mtnN (RY075_04610).
(5) 5-Methylthio-D-ribose <=> S-Methyl-5-thio-D-ribose 1-phosphate. ATP + 5-Methylthio-D-ribose <=> ADP + S-Methyl-5-thio-D-ribose 1-phosphate (R04143, EC 2.7.1.100). Catalysed by 5-methylthioribose kinase: mtnK (RY075_06345).
(6) S-Methyl-5-thio-D-ribose 1-phosphate <=> S-Methyl-5-thio-D-ribulose 1-phosphate (R04420, EC 5.3.1.23). Catalysed by methylthioribose-1-phosphate isomerase: mtnA (RY075_06350).
(7) S-Methyl-5-thio-D-ribulose 1-phosphate <=> 2,3-Diketo-5-methylthiopentyl-1-phosphate. S-Methyl-5-thio-D-ribulose 1-phosphate <=> 2,3-Diketo-5-methylthiopentyl-1-phosphate + H2O (R07392, EC 4.2.1.109). Catalysed by methylthioribulose-1-phosphate dehydratase: RY075_06370.
(8) 2,3-Diketo-5-methylthiopentyl-1-phosphate <=> 2-Hydroxy-3-keto-5-methylthiopentenyl-1-phosphate. Reaction R07393.
(9) 2-Hydroxy-3-keto-5-methylthiopentenyl-1-phosphate <=> 1,2-Dihydroxy-5-(methylthio)pent-1-en-3-one. Reaction R07394.
Alternative to steps 8-9: 2,3-Diketo-5-methylthiopentyl-1-phosphate <=> 1,2-Dihydroxy-5-(methylthio)pent-1-en-3-one. 2,3-Diketo-5-methylthiopentyl-1-phosphate + H2O <=> 1,2-Dihydroxy-5-(methylthio)pent-1-en-3-one + Orthophosphate (R07395, EC 3.1.3.77). Catalysed by enolase-phosphatase E1: mtnC (RY075_06365).
(10) 1,2-Dihydroxy-5-(methylthio)pent-1-en-3-one <=> 4-Methylthio-2-oxobutanoic acid. Reaction R07364.
(11) 4-Methylthio-2-oxobutanoic acid <=> L-Methionine. 4-Methylthio-2-oxobutanoic acid + L-Glutamate <=> L-Methionine + 2-Oxoglutarate (R07396, EC 2.6.1.57). Catalysed by aromatic-amino-acid transaminase: tyrB.

## Siroheme biosynthesis, glutamyl-tRNA => siroheme (module M00846, partly present)
(1) L-Glutamyl-tRNA(Glu) <=> (S)-4-Amino-5-oxopentanoate. Reaction R04109 (hemA), as in step 2 of module M00121.
(2) (S)-4-Amino-5-oxopentanoate <=> 5-Aminolevulinate. Reaction R02272.
(3) 5-Aminolevulinate <=> Porphobilinogen. Reaction R00036 (hemB), as in step 4 of module M00121.
(4) Porphobilinogen <=> Hydroxymethylbilane. Reaction R00084 (hemC), as in step 5 of module M00121.
(5) Hydroxymethylbilane <=> Uroporphyrinogen III. Reaction R03165 (hemD), as in step 6 of module M00121.
(6) Uroporphyrinogen III <=> Precorrin 2. 2 S-Adenosyl-L-methionine + Uroporphyrinogen III <=> 2 S-Adenosyl-L-homocysteine + Precorrin 2 (R03194, EC 2.1.1.107). Catalysed by uroporphyrin-III C-methyltransferase / precorrin-2 dehydrogenase / sirohydrochlorin ferrochelatase: cysG (RY075_18175), cysG (RY075_21395); uroporphyrin-III C-methyltransferase: hemX (RY075_00965).
(7) Precorrin 2 <=> Sirohydrochlorin. Precorrin 2 + NAD+ <=> Sirohydrochlorin + NADH + H+ (R03947, EC 1.3.1.76). Catalysed by uroporphyrin-III C-methyltransferase / precorrin-2 dehydrogenase / sirohydrochlorin ferrochelatase: cysG.
(8) Sirohydrochlorin <=> Siroheme. Siroheme + 2 H+ <=> Fe2+ + Sirohydrochlorin (R02864, EC 4.99.1.4). Catalysed by uroporphyrin-III C-methyltransferase / precorrin-2 dehydrogenase / sirohydrochlorin ferrochelatase: cysG.

## Phenylacetate degradation, phenylaxetate => acetyl-CoA/succinyl-CoA (module M00878, partly present)
(1) Phenylacetic acid <=> Phenylacetyl-CoA. ATP + Phenylacetic acid + CoA <=> AMP + Diphosphate + Phenylacetyl-CoA (R02539, EC 6.2.1.30). Catalysed by phenylacetate-CoA ligase: paaK (RY075_11125).
(2) Phenylacetyl-CoA <=> 2-(1,2-Epoxy-1,2-dihydrophenyl)acetyl-CoA. Phenylacetyl-CoA + Oxygen + NADPH + H+ <=> 2-(1,2-Epoxy-1,2-dihydrophenyl)acetyl-CoA + H2O + NADP+ (R09838, EC 1.14.13.149). Catalysed by ring-1,2-phenylacetyl-CoA epoxidase subunit PaaA: paaA (RY075_11075); ring-1,2-phenylacetyl-CoA epoxidase subunit PaaB: paaB (RY075_11080); ring-1,2-phenylacetyl-CoA epoxidase subunit PaaC: paaC (RY075_11085); ring-1,2-phenylacetyl-CoA epoxidase subunit PaaD: paaD (RY075_11090); ring-1,2-phenylacetyl-CoA epoxidase subunit PaaE: paaE (RY075_11095).
(3) 2-(1,2-Epoxy-1,2-dihydrophenyl)acetyl-CoA <=> 2-Oxepin-2(3H)-ylideneacetyl-CoA (R09837, EC 5.3.3.18). Catalysed by 2-(1,2-epoxy-1,2-dihydrophenyl)acetyl-CoA isomerase: paaG (RY075_11105).
(4) 2-Oxepin-2(3H)-ylideneacetyl-CoA <=> 3-Oxo-5,6-dehydrosuberyl-CoA semialdehyde. Reaction R09836.
(5) 3-Oxo-5,6-dehydrosuberyl-CoA semialdehyde <=> 3-Oxo-5,6-dehydrosuberyl-CoA. Reaction R09820.
(6) 3-Oxo-5,6-dehydrosuberyl-CoA <=> 5-Carboxy-2-pentenoyl-CoA. 3-Oxo-5,6-dehydrosuberyl-CoA + CoA <=> 5-Carboxy-2-pentenoyl-CoA + Acetyl-CoA (R09839, EC 2.3.1.223). Catalysed by 3-oxo-5,6-didehydrosuberyl-CoA/3-oxoadipyl-CoA thiolase: pcaF (RY075_11120); 2-(1,2-epoxy-1,2-dihydrophenyl)acetyl-CoA isomerase: paaG.
(7) 5-Carboxy-2-pentenoyl-CoA <=> (3S)-3-Hydroxyadipyl-CoA. 5-Carboxy-2-pentenoyl-CoA + H2O <=> (3S)-3-Hydroxyadipyl-CoA (R06942, EC 4.2.1.17). Catalysed by enoyl-CoA hydratase: paaF; 3-hydroxyacyl-CoA dehydrogenase / enoyl-CoA hydratase / 3-hydroxybutyryl-CoA epimerase: fadJ; 3-hydroxyacyl-CoA dehydrogenase / enoyl-CoA hydratase / 3-hydroxybutyryl-CoA epimerase / enoyl-CoA isomerase: fadB.
(8) (3S)-3-Hydroxyadipyl-CoA <=> 3-Oxoadipyl-CoA. (3S)-3-Hydroxyadipyl-CoA + NAD+ <=> 3-Oxoadipyl-CoA + NADH + H+ (R06941, EC 1.1.1.35). Catalysed by 3-hydroxyacyl-CoA dehydrogenase / enoyl-CoA hydratase / 3-hydroxybutyryl-CoA epimerase: fadJ; 3-hydroxyacyl-CoA dehydrogenase / enoyl-CoA hydratase / 3-hydroxybutyryl-CoA epimerase / enoyl-CoA isomerase: fadB.
(9) 3-Oxoadipyl-CoA <=> Succinyl-CoA. Succinyl-CoA + Acetyl-CoA <=> CoA + 3-Oxoadipyl-CoA (R00829, EC 2.3.1.16, 2.3.1.174). Catalysed by acetyl-CoA acyltransferase: fadI, fadA; 3-oxo-5,6-didehydrosuberyl-CoA/3-oxoadipyl-CoA thiolase: pcaF.

## Riboflavin biosynthesis, plants and bacteria, GTP => riboflavin/FMN/FAD (module M00125, partly present)
(1) GTP <=> 2,5-Diamino-6-(5-phospho-D-ribosylamino)pyrimidin-4(3H)-one. GTP + 4 H2O <=> Formate + 2,5-Diamino-6-(5-phospho-D-ribosylamino)pyrimidin-4(3H)-one + 2 Orthophosphate (R00425, EC 3.5.4.25). Catalysed by GTP cyclohydrolase II: ribA (RY075_12870).
(2) 2,5-Diamino-6-(5-phospho-D-ribosylamino)pyrimidin-4(3H)-one <=> 5-Amino-6-(5'-phosphoribosylamino)uracil. 2,5-Diamino-6-(5-phospho-D-ribosylamino)pyrimidin-4(3H)-one + H2O <=> 5-Amino-6-(5'-phosphoribosylamino)uracil + Ammonia (R03459, EC 3.5.4.26). Catalysed by diaminohydroxyphosphoribosylaminopyrimidine deaminase / 5-amino-6-(5-phosphoribosylamino)uracil reductase: ribD (RY075_05385).
(3) 5-Amino-6-(5'-phosphoribosylamino)uracil <=> 5-Amino-6-(5'-phospho-D-ribitylamino)uracil. 5-Amino-6-(5'-phospho-D-ribitylamino)uracil + NADP+ <=> 5-Amino-6-(5'-phosphoribosylamino)uracil + NADPH + H+ (R03458, EC 1.1.1.193). Catalysed by diaminohydroxyphosphoribosylaminopyrimidine deaminase / 5-amino-6-(5-phosphoribosylamino)uracil reductase: ribD.
(4) 5-Amino-6-(5'-phospho-D-ribitylamino)uracil <=> 5-Amino-6-(1-D-ribitylamino)uracil. 5-Amino-6-(5'-phospho-D-ribitylamino)uracil + H2O <=> 5-Amino-6-(1-D-ribitylamino)uracil + Orthophosphate (R07280, EC 3.1.3.104). Catalysed by FMN hydrolase / 5-amino-6-(5-phospho-D-ribitylamino)uracil phosphatase: yigB (RY075_01010).
(5) New starting compound: D-Ribulose 5-phosphate <=> L-3,4-Dihydroxybutan-2-one 4-phosphate. D-Ribulose 5-phosphate <=> L-3,4-Dihydroxybutan-2-one 4-phosphate + Formate (R07281, EC 4.1.99.12). Catalysed by 3,4-dihydroxy 2-butanone 4-phosphate synthase: ribB (RY075_19875).
(6) 5-Amino-6-(1-D-ribitylamino)uracil + L-3,4-Dihydroxybutan-2-one 4-phosphate <=> 6,7-Dimethyl-8-(D-ribityl)lumazine. 5-Amino-6-(1-D-ribitylamino)uracil + L-3,4-Dihydroxybutan-2-one 4-phosphate <=> 6,7-Dimethyl-8-(D-ribityl)lumazine + 2 H2O + Orthophosphate (R04457, EC 2.5.1.78). Catalysed by 6,7-dimethyl-8-ribityllumazine synthase: ribE (RY075_05390).
(7) 6,7-Dimethyl-8-(D-ribityl)lumazine <=> Riboflavin. Reaction R00066.
(8) Riboflavin <=> FMN. Reaction R00549.
(9) FMN <=> FAD. Reaction R00161.

## Arginine biosynthesis, glutamate => acetylcitrulline => arginine (module M00845, partly present)
(1) L-Glutamate <=> N-Acetyl-L-glutamate. Acetyl-CoA + L-Glutamate <=> CoA + N-Acetyl-L-glutamate (R00259, EC 2.3.1.1). Catalysed by amino-acid N-acetyltransferase: argA (RY075_18395).
(2) N-Acetyl-L-glutamate <=> N-Acetyl-L-glutamate 5-phosphate. ATP + N-Acetyl-L-glutamate <=> ADP + N-Acetyl-L-glutamate 5-phosphate (R02649, EC 2.7.2.8). Catalysed by acetylglutamate kinase: argB (RY075_22510).
(3) N-Acetyl-L-glutamate 5-phosphate <=> N-Acetyl-L-glutamate 5-semialdehyde. N-Acetyl-L-glutamate 5-semialdehyde + Orthophosphate + NADP+ <=> N-Acetyl-L-glutamate 5-phosphate + NADPH + H+ (R03443, EC 1.2.1.38). Catalysed by N-acetyl-gamma-glutamyl-phosphate reductase: argC (RY075_22515).
(4) N-Acetyl-L-glutamate 5-semialdehyde <=> N-Acetylornithine. N-Acetylornithine + 2-Oxoglutarate <=> N-Acetyl-L-glutamate 5-semialdehyde + L-Glutamate (R02283, EC 2.6.1.11). Catalysed by acetylornithine/N-succinyldiaminopimelate aminotransferase: RY075_21360.
(5) N-Acetylornithine + Carbamoyl phosphate <=> N-Acetyl-L-citrulline. Reaction R07245.
(6) N-Acetyl-L-citrulline <=> L-Citrulline. Reaction R09107.
(7) L-Citrulline + L-Aspartate <=> N-(L-Arginino)succinate. Reaction R01954 (argG), as in step 2 of module M00844.
(8) N-(L-Arginino)succinate <=> L-Arginine + Fumarate. Reaction R01086 (argH), as in step 3 of module M00844.

## De novo pyrimidine biosynthesis, glutamine (+ PRPP) => UMP (module M00051, partly present)
(1) L-Glutamine <=> Carbamoyl phosphate. 2 ATP + L-Glutamine + HCO3- + H2O <=> 2 ADP + Orthophosphate + L-Glutamate + Carbamoyl phosphate (R00575, EC 6.3.5.5). Catalysed by carbamoyl-phosphate synthase large subunit: carB (RY075_04040); carbamoyl-phosphate synthase small subunit: carA (RY075_04035).
(2) Carbamoyl phosphate <=> N-Carbamoyl-L-aspartate. Carbamoyl phosphate + L-Aspartate <=> Orthophosphate + N-Carbamoyl-L-aspartate (R01397, EC 2.1.3.2). Catalysed by aspartate carbamoyltransferase catalytic subunit: pyrB (RY075_03105); aspartate carbamoyltransferase regulatory subunit: pyrI (RY075_03100).
(3) N-Carbamoyl-L-aspartate <=> (S)-Dihydroorotate. Reaction R01993.
(4) (S)-Dihydroorotate <=> Orotate. (S)-Dihydroorotate + Quinone <=> Orotate + Hydroquinone (R01868, EC 1.3.5.2). Catalysed by dihydroorotate dehydrogenase: pyrD (RY075_08070).
(5) Orotate + 5-Phospho-alpha-D-ribose 1-diphosphate <=> Orotidine 5'-phosphate. Orotidine 5'-phosphate + Diphosphate <=> Orotate + 5-Phospho-alpha-D-ribose 1-diphosphate (R01870, EC 2.4.2.10). Catalysed by orotate phosphoribosyltransferase: pyrE (RY075_00675).
(6) Orotidine 5'-phosphate <=> UMP. Orotidine 5'-phosphate <=> UMP + CO2 (R00965, EC 4.1.1.23). Catalysed by orotidine-5'-phosphate decarboxylase: pyrF (RY075_12850).

## Methylcitrate cycle (module M00982, partly present)
(1) Oxaloacetate + Propanoyl-CoA <=> 2-Methylcitrate. Reaction R00931.
(2) 2-Methylcitrate <=> 2-Methyl-trans-aconitate. Reaction R11263.
(3) 2-Methyl-trans-aconitate <=> (Z)-But-2-ene-1,2,3-tricarboxylate. Reaction R11264.
(4) (Z)-But-2-ene-1,2,3-tricarboxylate <=> (2S,3R)-3-Hydroxybutane-1,2,3-tricarboxylate. (2S,3R)-3-Hydroxybutane-1,2,3-tricarboxylate <=> (Z)-But-2-ene-1,2,3-tricarboxylate + H2O (R04425, EC 4.2.1.99). Catalysed by aconitate hydratase 2 / 2-methylisocitrate dehydratase: acnB.
(5) (2S,3R)-3-Hydroxybutane-1,2,3-tricarboxylate <=> Succinate. (2S,3R)-3-Hydroxybutane-1,2,3-tricarboxylate <=> Pyruvate + Succinate (R00409, EC 4.1.3.30). Catalysed by isocitrate/methylisocitrate lyase: aceA (RY075_01445).
(6) Succinate <=> Fumarate. Reaction R02164 (sdhA, sdhB, sdhD, frdA, frdC, frdD), as in step 5 of module M00011.
(7) Fumarate <=> (S)-Malate. Reaction R01082 (fumD, fumA, fumC), as in step 6 of module M00011.
(8) (S)-Malate <=> Oxaloacetate. Reaction R00342 (mdh), as in step 7 of module M00011.

## NAD biosynthesis, aspartate => quinolinate => NAD (module M00115, partly present)
(1) L-Aspartate <=> Iminoaspartate. Reaction R00481 or R07410 or R07407.
(2) Iminoaspartate <=> Quinolinate. Quinolinate + 2 H2O + Orthophosphate <=> Iminoaspartate + Glycerone phosphate (R04292, EC 2.5.1.72). Catalysed by quinolinate synthase: nadA (RY075_06985).
(3) Quinolinate <=> Nicotinate D-ribonucleotide. Nicotinate D-ribonucleotide + Diphosphate + CO2 <=> Quinolinate + 5-Phospho-alpha-D-ribose 1-diphosphate (R03348, EC 2.4.2.19). Catalysed by nicotinate-nucleotide pyrophosphorylase (carboxylating): nadC (RY075_04350).
(4) Nicotinate D-ribonucleotide <=> Deamino-NAD+. ATP + Nicotinate D-ribonucleotide <=> Diphosphate + Deamino-NAD+ (R03005, EC 2.7.7.1, 2.7.7.18). Catalysed by nicotinate-nucleotide adenylyltransferase: nadD (RY075_06570); HTH-type transcriptional regulator, transcriptional repressor of NAD biosynthesis genes: nadR (RY075_03855).
(5) Deamino-NAD+ <=> NAD+. ATP + Deamino-NAD+ + Ammonia <=> AMP + Diphosphate + NAD+ (R00189, EC 6.3.1.5). Catalysed by NAD+ synthase: nadE (RY075_09400).

## Pantothenate biosynthesis, valine/L-aspartate => pantothenate (module M00119, partly present)
(1) L-Valine <=> 3-Methyl-2-oxobutanoic acid. Reaction R01214 (ilvE), as in step 5 of module M00019.
(2) 3-Methyl-2-oxobutanoic acid <=> 2-Dehydropantoate. 5,10-Methylenetetrahydrofolate + 3-Methyl-2-oxobutanoic acid + H2O <=> Tetrahydrofolate + 2-Dehydropantoate (R01226, EC 2.1.2.11). Catalysed by 3-methyl-2-oxobutanoate hydroxymethyltransferase: panB (RY075_04520).
(3) 2-Dehydropantoate <=> (R)-Pantoate. Reaction R02472.
(4) New starting compound: L-Aspartate <=> beta-Alanine. L-Aspartate <=> beta-Alanine + CO2 (R00489, EC 4.1.1.11). Catalysed by aspartate 1-decarboxylase: panD (RY075_04510).
(5) (R)-Pantoate + beta-Alanine <=> Pantothenate. ATP + (R)-Pantoate + beta-Alanine <=> AMP + Diphosphate + Pantothenate (R02473, EC 6.3.2.1). Catalysed by pantoate--beta-alanine ligase: panC (RY075_04515).

## Homoprotocatechuate degradation, homoprotocatechuate => 2-oxohept-3-enedioate (module M00533, partly present)
(1) 3,4-Dihydroxyphenylacetate <=> 2-Hydroxy-5-carboxymethylmuconate semialdehyde. 3,4-Dihydroxyphenylacetate + Oxygen <=> 2-Hydroxy-5-carboxymethylmuconate semialdehyde (R03303, EC 1.13.11.15). Catalysed by 3,4-dihydroxyphenylacetate 2,3-dioxygenase: hpaD (RY075_03615).
(2) 2-Hydroxy-5-carboxymethylmuconate semialdehyde <=> 5-Carboxymethyl-2-hydroxymuconate. 2-Hydroxy-5-carboxymethylmuconate semialdehyde + NAD+ + H2O <=> 5-Carboxymethyl-2-hydroxymuconate + NADH + H+ (R04418, EC 1.2.1.60). Catalysed by 5-carboxymethyl-2-hydroxymuconic-semialdehyde dehydrogenase: hpaE (RY075_03620).
(3) 5-Carboxymethyl-2-hydroxymuconate <=> 5-Carboxy-2-oxohept-3-enedioate. Reaction R04379.
(4) 5-Carboxy-2-oxohept-3-enedioate <=> 2-Hydroxyhepta-2,4-dienedioate. 5-Carboxy-2-oxohept-3-enedioate <=> 2-Hydroxyhepta-2,4-dienedioate + CO2 (R04380, EC 4.1.1.68). Catalysed by 5-oxopent-3-ene-1,2,5-tricarboxylate decarboxylase / 2-hydroxyhepta-2,4-diene-1,7-dioate isomerase: hpaG (RY075_03625).
(5) 2-Hydroxyhepta-2,4-dienedioate <=> 2-Oxohept-3-enedioate. 2-Oxohept-3-enedioate <=> 2-Hydroxyhepta-2,4-dienedioate (R04134, EC 5.3.3.-). Catalysed by 5-oxopent-3-ene-1,2,5-tricarboxylate decarboxylase / 2-hydroxyhepta-2,4-diene-1,7-dioate isomerase: hpaG.

## Molybdenum cofactor biosynthesis, GTP => molybdenum cofactor (module M00880, partly present)
(1) GTP <=> (8S)-3',8-Cyclo-7,8-dihydroguanosine 5'-triphosphate. GTP + S-Adenosyl-L-methionine + Reduced acceptor <=> (8S)-3',8-Cyclo-7,8-dihydroguanosine 5'-triphosphate + 5'-Deoxyadenosine + L-Methionine + Acceptor (R09394, EC 4.1.99.22). Catalysed by GTP 3',8-cyclase: moaA (RY075_07150).
(2) (8S)-3',8-Cyclo-7,8-dihydroguanosine 5'-triphosphate <=> Precursor Z. (8S)-3',8-Cyclo-7,8-dihydroguanosine 5'-triphosphate + H2O <=> Precursor Z + Diphosphate (R11372, EC 4.6.1.17). Catalysed by cyclic pyranopterin monophosphate synthase: moaC (RY075_07160).
(3) Precursor Z <=> Molybdopterin. Precursor Z + 2 Thiocarboxy-[sulfur-carrier protein] <=> Molybdopterin + 2 Sulfur-carrier protein (R09395, EC 2.8.1.12). Catalysed by molybdopterin synthase catalytic subunit: moaE (RY075_07170).
(4) Molybdopterin <=> Adenylated molybdopterin. ATP + Molybdopterin <=> Diphosphate + Adenylated molybdopterin (R09726, EC 2.7.7.75). Catalysed by molybdopterin adenylyltransferase: moaB (RY075_07155); molybdopterin adenylyltransferase: mog (RY075_03960).
(5) Adenylated molybdopterin <=> Molybdoenzyme molybdenum cofactor. Reaction R09735.

## Pyrimidine degradation, uracil => 3-hydroxypropanoate (module M00939, partly present)
(1) Uracil <=> (Z)-3-Ureidoacrylate peracid. Uracil + Reduced FMN + Oxygen <=> (Z)-3-Ureidoacrylate peracid + FMN (R09936, EC 1.14.99.46). Catalysed by pyrimidine oxygenase: rutA (RY075_08305); flavin reductase: rutF (RY075_08280).
(2) (Z)-3-Ureidoacrylate peracid <=> (Z)-3-Peroxyaminoacrylate. (Z)-3-Ureidoacrylate peracid + H2O <=> (Z)-3-Peroxyaminoacrylate + Carbamate (R09947, EC 3.5.1.110). Catalysed by ureidoacrylate peracid hydrolase: rutB (RY075_08300).
(3) (Z)-3-Peroxyaminoacrylate <=> Aminoacrylate. Reaction R09982.
(4) Aminoacrylate <=> 3-Oxopropanoate. Aminoacrylate + H2O <=> 3-Oxopropanoate + Ammonia (R09983, EC 3.5.1.-). Catalysed by aminoacrylate hydrolase: rutD (RY075_08290).
(5) 3-Oxopropanoate <=> 3-Hydroxypropanoate. 3-Hydroxypropanoate + NADP+ <=> 3-Oxopropanoate + NADPH + H+ (R09289, EC 1.1.1.-). Catalysed by 3-hydroxy acid dehydrogenase / malonic semialdehyde reductase: ydfG (RY075_10615).

## Adenine ribonucleotide degradation, AMP => Urate (module M00958, partly present)
(1) AMP <=> IMP. Reaction R00181.
(2) IMP <=> Inosine. IMP + H2O <=> Inosine + Orthophosphate (R01126, EC 3.1.3.5, 3.1.3.-). Catalysed by 5'-nucleotidase: nagD (RY075_06690); 5'/3'-nucleotidase: surE (RY075_18130); 5'-nucleotidase / UDP-sugar diphosphatase: ushA (RY075_05765); GMP/IMP 5'-nucleotidase: yrfG (RY075_21480).
(3) From the substrate of step 1: AMP <=> Adenosine. AMP + H2O <=> Adenosine + Orthophosphate (R00183, EC 3.1.3.5). Catalysed by 5'-nucleotidase: nagD; 5'/3'-nucleotidase: surE; 5'-nucleotidase / UDP-sugar diphosphatase: ushA.
(4) Adenosine <=> Inosine. Adenosine + H2O <=> Inosine + Ammonia (R01560, EC 3.5.4.4). Catalysed by adenosine deaminase: add (RY075_10215).
(5) Inosine <=> Hypoxanthine. Inosine + Orthophosphate <=> Hypoxanthine + alpha-D-Ribose 1-phosphate (R01863, EC 2.4.2.1). Catalysed by purine-nucleoside phosphorylase: deoD (RY075_03805); purine/pyrimidine-nucleoside phosphorylase: ppnP (RY075_05265).
(6) Hypoxanthine <=> Xanthine. Reaction R01768 or R01769.
(7) Xanthine <=> Urate. Reaction R02103 or R02107.

## Guanine ribonucleotide biosynthesis, IMP => GDP,GTP (module M00050, partly present)
(1) IMP <=> Xanthosine 5'-phosphate. Reaction R01130.
(2) Xanthosine 5'-phosphate <=> GMP. ATP + Xanthosine 5'-phosphate + Ammonia <=> AMP + Diphosphate + GMP (R01230, EC 6.3.5.2). Catalysed by GMP synthase (glutamine-hydrolysing): guaA (RY075_16670). Alternatively: ATP + Xanthosine 5'-phosphate + L-Glutamine + H2O <=> AMP + Diphosphate + GMP + L-Glutamate (R01231, EC 6.3.5.2). Catalysed by GMP synthase (glutamine-hydrolysing): guaA.
(3) GMP <=> GDP. Reaction R00332.
(4) GDP <=> GTP. ATP + GDP <=> ADP + GTP (R00330, EC 2.7.4.6). Catalysed by nucleoside-diphosphate kinase: ndk.

## Polyamine biosynthesis, arginine => agmatine => putrescine => spermidine (module M00133, partly present)
(1) L-Arginine <=> Agmatine. L-Arginine <=> Agmatine + CO2 (R00566, EC 4.1.1.19). Catalysed by arginine decarboxylase: speA (RY075_19140).
(2) Agmatine <=> Putrescine. Agmatine + H2O <=> Putrescine + Urea (R01157, EC 3.5.3.11). Catalysed by agmatinase: speB (RY075_19135).
(3) New starting compound: S-Adenosyl-L-methionine <=> S-Adenosylmethioninamine. Reaction R00178 (speD), as in step 2 of module M00034.
(4) S-Adenosylmethioninamine + Putrescine <=> Spermidine. Reaction R01920.

## C1-unit interconversion, prokaryotes (module M00140, partly present)
(1) Tetrahydrofolate <=> 5,10-Methylenetetrahydrofolate. 5,10-Methylenetetrahydrofolate + Glycine + H2O <=> Tetrahydrofolate + L-Serine (R00945, EC 2.1.2.1). Catalysed by glycine hydroxymethyltransferase: glyA (RY075_16880).
(2) 5,10-Methylenetetrahydrofolate <=> 5,10-Methenyltetrahydrofolate. 5,10-Methylenetetrahydrofolate + NADP+ <=> 5,10-Methenyltetrahydrofolate + NADPH (R01220, EC 1.5.1.5). Catalysed by methylenetetrahydrofolate dehydrogenase (NADP+) / methenyltetrahydrofolate cyclohydrolase: folD (RY075_05895).
(3) 5,10-Methenyltetrahydrofolate <=> 10-Formyltetrahydrofolate. 5,10-Methenyltetrahydrofolate + H2O <=> 10-Formyltetrahydrofolate + H+ (R01655, EC 3.5.4.9). Catalysed by methylenetetrahydrofolate dehydrogenase (NADP+) / methenyltetrahydrofolate cyclohydrolase: folD.
(4) 10-Formyltetrahydrofolate <=> Tetrahydrofolate. Reaction R00943.

## Isoleucine biosynthesis, pyruvate => 2-oxobutanoate (module M00535, partly present)
(1) Pyruvate <=> (R)-2-Methylmalate. Reaction R07399.
(2) (R)-2-Methylmalate <=> 2-Methylmaleate. (R)-2-Methylmalate <=> 2-Methylmaleate + H2O (R03896, EC 4.2.1.35). Catalysed by 3-isopropylmalate/(R)-2-methylmalate dehydratase large subunit: leuC; 3-isopropylmalate/(R)-2-methylmalate dehydratase small subunit: leuD.
(3) 2-Methylmaleate <=> D-erythro-3-Methylmalate. 2-Methylmaleate + H2O <=> D-erythro-3-Methylmalate (R03898, EC 4.2.1.35). Catalysed by 3-isopropylmalate/(R)-2-methylmalate dehydratase large subunit: leuC; 3-isopropylmalate/(R)-2-methylmalate dehydratase small subunit: leuD.
(4) D-erythro-3-Methylmalate <=> 2-Oxobutanoate. 2-Oxobutanoate + CO2 + NADH + H+ <=> D-erythro-3-Methylmalate + NAD+ (R00994, EC 1.1.1.85). Catalysed by 3-isopropylmalate dehydrogenase: leuB.

## Glycine cleavage system (module M00621, partly present)
(1) Glycine + Lipoylprotein <=> [Protein]-S8-aminomethyldihydrolipoyllysine + CO2. Reaction R03425.
(2) [Protein]-S8-aminomethyldihydrolipoyllysine + Tetrahydrofolate <=> Dihydrolipoylprotein + 5,10-Methylenetetrahydrofolate + Ammonia (R04125, EC 2.1.2.10). Catalysed by glycine cleavage system T protein (aminomethyltransferase): gcvT (RY075_18965).
(3) Dihydrolipoylprotein <=> Lipoylprotein. Dihydrolipoylprotein + NAD+ <=> Lipoylprotein + NADH + H+ (R03815, EC 1.8.1.4). Catalysed by dihydrolipoyl dehydrogenase: lpdA.
(4) From the substrate of step 2: Glycine + Tetrahydrofolate <=> Ammonia + 5,10-Methylenetetrahydrofolate. Glycine + Tetrahydrofolate + NAD+ <=> 5,10-Methylenetetrahydrofolate + Ammonia + CO2 + NADH + H+ (R01221, EC 1.4.1.27). Catalysed by dihydrolipoyl dehydrogenase: lpdA; glycine cleavage system T protein (aminomethyltransferase): gcvT; glycine cleavage system H protein: gcvH (RY075_18960).

## Galactose degradation, Leloir pathway, galactose => alpha-D-glucose-1P (module M00632, partly present)
(1) D-Galactose <=> alpha-D-Galactose (R10619, EC 5.1.3.3). Catalysed by aldose 1-epimerase: galM (RY075_07015).
(2) alpha-D-Galactose <=> alpha-D-Galactose 1-phosphate. ATP + alpha-D-Galactose <=> ADP + alpha-D-Galactose 1-phosphate (R01092, EC 2.7.1.6). Catalysed by galactokinase: galK (RY075_07020).
(3) alpha-D-Galactose 1-phosphate + UDP-glucose <=> UDP-alpha-D-galactose + D-Glucose 1-phosphate. Reaction R00955.
(4) UDP-alpha-D-galactose <=> UDP-glucose. UDP-glucose <=> UDP-alpha-D-galactose (R00291, EC 5.1.3.2). Catalysed by UDP-glucose 4-epimerase: galE (RY075_07030).

## Serine biosynthesis, glycerate-3P => serine (module M00020, partly present)
(1) 3-Phospho-D-glycerate <=> 3-Phosphonooxypyruvate. Reaction R01513.
(2) 3-Phosphonooxypyruvate <=> O-Phospho-L-serine. O-Phospho-L-serine + 2-Oxoglutarate <=> 3-Phosphonooxypyruvate + L-Glutamate (R04173, EC 2.6.1.52). Catalysed by phosphoserine aminotransferase: serC.
(3) O-Phospho-L-serine <=> L-Serine. O-Phospho-L-serine + H2O <=> L-Serine + Orthophosphate (R00582, EC 3.1.3.3). Catalysed by phosphoserine phosphatase: serB (RY075_03845).

## Guanine ribonucleotide degradation, GMP => Urate (module M00959, partly present)
(1) GMP <=> Guanosine. GMP + H2O <=> Guanosine + Orthophosphate (R01227, EC 3.1.3.5, 3.1.3.-). Catalysed by 5'-nucleotidase: nagD; 5'/3'-nucleotidase: surE; 5'-nucleotidase / UDP-sugar diphosphatase: ushA; GMP/IMP 5'-nucleotidase: yrfG.
(2) Guanosine <=> Guanine. Guanosine + Orthophosphate <=> Guanine + alpha-D-Ribose 1-phosphate (R02147, EC 2.4.2.1). Catalysed by purine-nucleoside phosphorylase: deoD; purine/pyrimidine-nucleoside phosphorylase: ppnP.
(3) Guanine <=> Xanthine. Reaction R01676.
(4) Xanthine <=> Urate. Reaction R02103 or R02107.

## GDP-DDmanHep biosynthesis, sedoheptulose-7P => GDP-DDmanHep (module M01028, partly present)
(1) Sedoheptulose 7-phosphate <=> D-glycero-alpha-D-manno-Heptose 7-phosphate (R09769, EC 5.3.1.28). Catalysed by D-sedoheptulose 7-phosphate isomerase: lpcA.
(2) D-glycero-alpha-D-manno-Heptose 7-phosphate <=> D-glycero-alpha-D-manno-Heptose 1,7-bisphosphate. Reaction R09770.
(3) D-glycero-alpha-D-manno-Heptose 1,7-bisphosphate <=> D-glycero-alpha-D-manno-Heptose 1-phosphate. D-glycero-alpha-D-manno-Heptose 1,7-bisphosphate + H2O <=> D-glycero-alpha-D-manno-Heptose 1-phosphate + Orthophosphate (R09771, EC 3.1.3.83). Catalysed by D-glycero-D-manno-heptose 1,7-bisphosphate phosphatase: gmhB.
(4) D-glycero-alpha-D-manno-Heptose 1-phosphate <=> GDP-D-glycero-alpha-D-manno-heptose. Reaction R09772.

## Sulfoquinovose degradation, sulfoglycolytic Embden-Meyerhof pathway, beta-sulfoquinovose => (S)-DHPS (module M01049, partly present)
(1) 6-Sulfo-beta-D-quinovose <=> 6-Deoxy-6-sulfo-D-fructose (R10765, EC 5.3.1.31). Catalysed by sulfoquinovose isomerase: yihS (RY075_22920).
(2) 6-Deoxy-6-sulfo-D-fructose <=> 6-Deoxy-6-sulfo-D-fructose 1-phosphate. Reaction R10970.
(3) 6-Deoxy-6-sulfo-D-fructose 1-phosphate <=> (2S)-3-Sulfolactaldehyde. 6-Deoxy-6-sulfo-D-fructose 1-phosphate <=> Glycerone phosphate + (2S)-3-Sulfolactaldehyde (R10760, EC 4.1.2.57). Catalysed by sulfofructosephosphate aldolase: yihT (RY075_22915).
(4) (2S)-3-Sulfolactaldehyde <=> (2S)-2,3-Dihydroxypropane-1-sulfonate. (2S)-2,3-Dihydroxypropane-1-sulfonate + NAD+ <=> (2S)-3-Sulfolactaldehyde + NADH + H+ (R10719, EC 1.1.1.373). Catalysed by 4-hydroxybutyrate dehydrogenase / sulfolactaldehyde 3-reductase: yihU (RY075_22910).

## Further reactions
Acetyl-CoA <=> Malonyl-CoA. ATP + Acetyl-CoA + HCO3- <=> ADP + Orthophosphate + Malonyl-CoA (R00742, EC 6.4.1.2). Catalysed by acetyl-CoA carboxylase, biotin carboxylase subunit: accC (RY075_20885); acetyl-CoA carboxylase carboxyl transferase subunit beta: accD (RY075_16080); acetyl-CoA carboxylase biotin carboxyl carrier protein: accB (RY075_20880).
3-Hydroxypropionyl-CoA <=> Propenoyl-CoA. 3-Hydroxypropionyl-CoA <=> Propenoyl-CoA + H2O (R03045, EC 4.2.1.17). Catalysed by enoyl-CoA hydratase: paaF; 3-hydroxyacyl-CoA dehydrogenase / enoyl-CoA hydratase / 3-hydroxybutyryl-CoA epimerase: fadJ; 3-hydroxyacyl-CoA dehydrogenase / enoyl-CoA hydratase / 3-hydroxybutyryl-CoA epimerase / enoyl-CoA isomerase: fadB.
2-Hydroxymuconate <=> gamma-Oxalocrotonate (R03966, EC 5.3.2.6). Catalysed by 4-oxalocrotonate tautomerase: pptA (RY075_12015).
Acetaldehyde <=> Acetyl-CoA. Acetaldehyde + CoA + NAD+ <=> Acetyl-CoA + NADH + H+ (R00228, EC 1.2.1.10). Catalysed by acetaldehyde dehydrogenase / alcohol dehydrogenase: adhE (RY075_13265).
2-Hydroxy-5-methyl-cis,cis-muconate <=> 2-Oxo-5-methyl-cis-muconate (R05389, EC 5.3.2.6). Catalysed by 4-oxalocrotonate tautomerase: pptA.
3-Oxo-OPC8-CoA <=> OPC6-CoA. OPC6-CoA + Acetyl-CoA <=> CoA + 3-Oxo-OPC8-CoA (R07891, EC 2.3.1.16). Catalysed by acetyl-CoA acyltransferase: fadI, fadA.
3-Oxo-OPC6-CoA <=> OPC4-CoA. OPC4-CoA + Acetyl-CoA <=> CoA + 3-Oxo-OPC6-CoA (R07895, EC 2.3.1.16). Catalysed by acetyl-CoA acyltransferase: fadI, fadA.
3-Oxo-OPC4-CoA <=> (+)-7-Isojasmonic acid CoA. (+)-7-Isojasmonic acid CoA + Acetyl-CoA <=> CoA + 3-Oxo-OPC4-CoA (R07899, EC 2.3.1.16). Catalysed by acetyl-CoA acyltransferase: fadI, fadA.
Phosphoenolpyruvate <=> Oxaloacetate. Orthophosphate + Oxaloacetate <=> H2O + Phosphoenolpyruvate + CO2 (R00345, EC 4.1.1.31). Catalysed by phosphoenolpyruvate carboxylase: ppc (RY075_22525).
2-Oxoglutarate <=> L-Glutamate. L-Glutamate + NADP+ + H2O <=> 2-Oxoglutarate + Ammonia + NADPH + H+ (R00248, EC 1.4.1.13, 1.4.1.4). Catalysed by glutamate dehydrogenase (NADP+): gdhA (RY075_09305); glutamate synthase (NADPH) large chain: gltB (RY075_20695); glutamate synthase (NADPH) small chain: gltD (RY075_20700).
